1944646.3 (emmamglass/ProbioticsAndWomensHealth): Pyrimidine metabolism
Organism: Phoenicibacter congonensis
27 reactions and 26 genes.
The model file names no subsystems; reactions are grouped by the subsystem or pathway that their identifiers have in BiGG, VMH, KEGG or MetaCyc, so a group may be only a fragment of its pathway.
Gene identifiers with a prefix, such as ddt:AAY81_04320, appear to be sequence matches in KEGG and can belong to other species.

reaction | equation | compartment | EC | gene rule | PMID
Dutp Pyrophosphatase | dUTP + H2O → dUMP + PPi + 2 H+ | cytosol | 3.6.1.19, 3.6.1.23 | ddt:AAY81_04320 or cbac:JI75_04150 | -
ATP:dUMP phosphotransferase | ATP + H+ + dUMP ⇌ ADP + dUDP | cytosol | 2.7.4.4, 2.7.4.9 | aeq:AEQU_1363 | -
2'-Deoxyuridine 5'-diphosphate:oxidized-thioredoxin | trdrd + UDP ⇌ dUDP + trdox + H2O | cytosol | 1.17.4.1 | sox:TM7x_00225 or tah:SU86_005385 | -
2'-Deoxycytidine diphosphate:oxidized-thioredoxin 2'-oxidoreductase | CDP + trdrd ⇌ dCDP + H2O + trdox | cytosol | 1.17.4.1 | sox:TM7x_00225 or tah:SU86_005385 | -
Cytidylate Kinase | ATP + H+ + dCMP ⇌ ADP + dCDP | cytosol | 2.7.4.14, 2.7.4.25 | aeq:AEQU_0816 | -
Thioredoxin Reductase (Nadph) | NADPH + H+ + trdox ⇌ NADP + trdrd | cytosol | 1.6.4.5, 1.8.1.9 | chy:CHY_0560 or cso:CLS_08890 | -
5'-Nucleotidase (Dump) | H2O + dUMP → Phosphate + Deoxyuridine | cytosol | 3.1.3.5 | gpa:GPA_27650 or bana:BARAN1_0251 | -
deoxyuridine:orthophosphate 2-deoxy-D-ribosyltransferase | Deoxyuridine + Phosphate ⇌ Uracil + deoxyribose-1-phosphate | cytosol | 2.4.2.1, 2.4.2.23, 2.4.2.3 | apv:Apar_0977 | -
UMP diphosphorylase | Uracil + PRPP → PPi + H+ + UMP | cytosol | 2.4.2.9 | ddt:AAY81_06075 or ccel:CCDG5_1279 | -
Rxnqt-4150 | H2O + UMP → Uridine + Phosphate | cytosol | 3.1.3.5 | gpa:GPA_27650 or bana:BARAN1_0251 | -
Ump Kinase | ATP + H+ + UMP ⇌ ADP + UDP | cytosol | 2.7.4.14, 2.7.4.22, 2.7.4.4 | aeq:AEQU_0816 or aeq:AEQU_0151 | -
Dcmp Aminohydrolase | H2O + H+ + dCMP ⇌ NH3 + dUMP | cytosol | 3.5.4.12 | gpa:GPA_32660 | -
5,10-Methylenetetrahydrofolate,Nadph:Dump C-Methyltransferase | 5-10-Methylenetetrahydrofolate + dUMP + FADH2 ⇌ FAD + Tetrahydrofolate + dTMP | cytosol | 2.1.1.148 | ele:Elen_1128 | -
Thymidylate Kinase | dTMP + ATP + H+ ⇌ dTDP + ADP | cytosol | 2.7.4.12, 2.7.4.13, 2.7.4.9 | aeq:AEQU_1363 | -
Atp:Dtdp Phosphotransferase | ATP + dTDP ⇌ TTP + ADP | cytosol | 2.7.4.6 | - | -
5'-nucleotidase (dTMP) | H2O + dTMP → Thymidine + Phosphate | cytosol | 3.1.3.35, 3.1.3.5 | gpa:GPA_27650 or bana:BARAN1_0251 | -
CTP synthase | UTP + H2O + ATP + L-Glutamine → ADP + Phosphate + L-Glutamate + CTP + 2 H+ | cytosol | 6.3.4.2 | gpa:GPA_02130 or hhm:BN341_18130 | -
Utp:Ammonia Ligase (Adp-Forming) | ATP + NH3 + UTP → ADP + Phosphate + CTP + 2 H+ | cytosol | 6.3.4.2 | gpa:GPA_02130 or hhm:BN341_18130 | -
5'-Nucleotidase (Dcmp) | dCMP + H2O → Deoxycytidine + Phosphate | cytosol | 3.1.3.-, 3.1.3.5 | gpa:GPA_27650 or bana:BARAN1_0251 | -
Cytidine-5'-Monophosphate Phosphohydrolase | H2O + CMP → Cytidine + Phosphate | cytosol | 3.1.3.5, 3.1.3.91 | gpa:GPA_27650 or bana:BARAN1_0251 | -
CARBPSYN-RXN | H2O + 2 ATP + L-Glutamine + H2CO3 → 2 ADP + Phosphate + L-Glutamate + 2 H+ + Carbamoylphosphate | cytosol | 6.3.5.5 | haxi:HAALTHF_04080n or eyy:EGYY_14690 or gpa:GPA_33210 | -
ASPCARBTRANS-RXN | L-Aspartate + Carbamoylphosphate → Phosphate + H+ + N-Carbamoyl-L-aspartate | cytosol | 2.1.3.2 | ele:Elen_1674 | -
Dihydroorotase | N-Carbamoyl-L-aspartate + H+ ⇌ H2O + S-Dihydroorotate | cytosol | 3.5.2.3 | aeq:AEQU_1106 | -
(S)-Dihydroorotate:Nad+ Oxidoreductase | S-Dihydroorotate + NAD ⇌ Orotate + NADH + H+ | cytosol | 1.3.1.14, 1.3.3.2 | shi:Shel_11880 | -
OPRT | Orotidylic acid + PPi + H+ ⇌ PRPP + Orotate | cytosol | 2.4.2.10 | cbac:JI75_02650 | -
ODCase | H+ + Orotidylic acid → CO2 + UMP | cytosol | 4.1.1.23 | aeq:AEQU_1097 | -
Cytidylate Kinase | ATP + CMP + H+ ⇌ ADP + CDP | cytosol | 2.7.4.14, 2.7.4.25 | aeq:AEQU_0816 | -

Genes: shi:Shel_11880, ddt:AAY81_04320, cbac:JI75_04150, gpa:GPA_02130, hhm:BN341_18130, apv:Apar_0977, aeq:AEQU_1106, sox:TM7x_00225, tah:SU86_005385, ddt:AAY81_06075, ccel:CCDG5_1279, aeq:AEQU_1363, ele:Elen_1674, chy:CHY_0560, cso:CLS_08890, gpa:GPA_27650, bana:BARAN1_0251, haxi:HAALTHF_04080n, eyy:EGYY_14690, gpa:GPA_33210, cbac:JI75_02650, aeq:AEQU_1097, gpa:GPA_32660, ele:Elen_1128, aeq:AEQU_0816, aeq:AEQU_0151